Purine catabolism in Clostridium hathewayi WAL 18680
Subsystem of AGORA2 Clostridium hathewayi WAL 18680, a genome-scale metabolic model of Clostridium hathewayi WAL 18680, version 2.01. It holds 16 reactions and 33 genes.

- 5-amino-1-(5-phospho-D-ribosyl)imidazole-4-carboxylate + H+ -> 5-amino-1-(5-phospho-D-ribosyl)imidazole + CO2 in the cytosol. 5aizc decarboxylase (EC 4.1.1.21), encoded by (HMPREF9473_RS14555 and unknown gene) or HMPREF9473_RS14555. MetaNetX MNXR81638.
- 5-Hydroxyisourate + H2O <-> 5-Hydroxy-2-oxo-4-ureido-2,5-dihydro-1H-imidazole-5-carboxylate + H+ in the cytosol. 5-Hydroxyisourate amidohydrolase, encoded by WP_006778402.1 or HMPREF9473_RS02125.
- Adenosine + H2O + H+ -> Inosine + Ammonium in the cytosol. Adenosine Deaminase (EC 3.5.4.4), encoded by WP_006783100.1 or HMPREF9473_RS25415. Rhea 24411; KEGG R01560; MetaNetX MNXR95432.
- Inosine + phosphate <-> Hypoxanthine + alpha-D-Ribose 1-phosphate in the cytosol. Purine-Nucleoside Phosphorylase (Inosine) (EC 2.4.2.1, 2.4.2.15), encoded by (HMPREF9473_RS22295 or HMPREF9473_RS18575 or HMPREF9473_RS05460 or HMPREF9473_RS22290 or HMPREF9473_RS15530 or HMPREF9473_RS11855) or (WP_034859624.1 or WP_006779067.1 or WP_006780349.1). Rhea 27649; KEGG R01863; MetaNetX MNXR103347.
- Deoxyinosine + phosphate <-> 2-Deoxy-D-ribose 1-phosphate + Hypoxanthine in the cytosol. Purine-Nucleoside Phosphorylase (Deoxyinosine) (EC 2.4.2.1, 2.4.2.4), encoded by (HMPREF9473_RS22295 or HMPREF9473_RS18575 or HMPREF9473_RS05460 or HMPREF9473_RS22290 or HMPREF9473_RS15530 or HMPREF9473_RS11855) or (WP_006780349.1 or WP_034859624.1 or WP_006779067.1). Rhea 27753; KEGG R02748; MetaNetX MNXR103348.
- 2-deoxyadenosine + phosphate <-> 2-Deoxy-D-ribose 1-phosphate + Adenine in the cytosol. Purine-Nucleoside Phosphorylase (Deoxyadenosine) (EC 2.4.2.1), encoded by (HMPREF9473_RS18575 or HMPREF9473_RS05460 or HMPREF9473_RS22295 or HMPREF9473_RS22290 or HMPREF9473_RS15530 or HMPREF9473_RS11855) or (WP_006779067.1 or WP_034859624.1 or WP_006780349.1). Rhea 27745; KEGG R02557; MetaNetX MNXR103344.
- Deoxyguanosine + phosphate <-> 2-Deoxy-D-ribose 1-phosphate + Guanine in the cytosol. Purine-Nucleoside Phosphorylase (Deoxyguanosine) (EC 2.4.2.1, 2.4.2.4), encoded by (HMPREF9473_RS11855 or HMPREF9473_RS22290 or HMPREF9473_RS15530 or HMPREF9473_RS18575 or HMPREF9473_RS05460 or HMPREF9473_RS22295) or (WP_034859624.1 or WP_006779067.1 or WP_006780349.1). Rhea 27741; KEGG R01969; MetaNetX MNXR103346.
- Guanine + H2O + H+ -> Ammonium + Xanthine in the cytosol. Guanine Deaminase (EC 3.5.4.3), encoded by HMPREF9473_RS16310 or (WP_006783100.1 or HMPREF9473_RS25415). Rhea 14668; KEGG R01676; MetaNetX MNXR100464.
- 5-Phospho-alpha-D-ribose 1-diphosphate + Xanthine -> Diphosphate + Xanthosine 5-phosphate in the cytosol. xanthine phosphoribosyltransferase (EC 2.4.2.22, 2.4.2.8), encoded by HMPREF9473_RS01735 or (HMPREF9473_RS21810 or WP_006782387.1). KEGG R02142; MetaNetX MNXR105243.
- H2O + NAD+ + Xanthine -> H+ + NADH + Urate in the cytosol. Xanthine:NAD+ Oxidoreductase (EC 1.17.1.4), encoded by HMPREF9473_RS16330 and HMPREF9473_RS16410 and (HMPREF9473_RS16335 or HMPREF9473_RS09450 or HMPREF9473_RS16410). MetaNetX MNXR5348.
- phosphate + Urate-3-ribonucleoside <-> alpha-D-Ribose 1-phosphate + Urate in the cytosol. Urate-3-ribonucleoside:orthophosphate D-ribosyltransferase, encoded by WP_006780404.1 or HMPREF9473_RS12130.
- Nebularine + phosphate <-> Purine + alpha-D-Ribose 1-phosphate in the cytosol. Purine nucleoside:orthophosphate ribosyltransferase, encoded by WP_034859624.1 or WP_006779067.1 or WP_006780349.1.
- Guanosine + phosphate <-> Guanine + alpha-D-Ribose 1-phosphate in the cytosol. Purine-Nucleoside Phosphorylase (Guanosine) (EC 2.4.2.1, 2.4.2.15), encoded by (HMPREF9473_RS18575 or HMPREF9473_RS05460 or HMPREF9473_RS22295 or HMPREF9473_RS22290 or HMPREF9473_RS11855 or HMPREF9473_RS15530) or (WP_034859624.1 or WP_006779067.1 or WP_006780349.1). Rhea 13236; KEGG R02147; MetaNetX MNXR103345.
- H2O + O2 + Xanthine -> Hydrogen peroxide + Urate in the cytosol. Xanthine:Oxygen Oxidoreductase (EC 1.17.3.2), encoded by WP_050810017.1 or WP_006779474.1. MetaNetX MNXR5352.
- Adenosine + H2O -> Adenine + D-ribose in the cytosol. adenosine hydrolase (EC 3.2.2.8), encoded by HMPREF9473_RS15815 or HMPREF9473_RS14205 or HMPREF9473_RS16490 or HMPREF9473_RS16495 or HMPREF9473_RS16425. MetaNetX MNXR68287.
- H2O + IMP -> Inosine + phosphate in the cytosol. 5-Nucleotidase (IMP) (EC 3.1.3.5, 3.1.3.99), encoded by HMPREF9473_RS05000 or HMPREF9473_RS22885. Rhea 27721; KEGG R01126; MetaNetX MNXR102030.

Genes: HMPREF9473_RS14555, WP_006778402.1, HMPREF9473_RS02125, WP_006783100.1, HMPREF9473_RS25415, HMPREF9473_RS15815, HMPREF9473_RS14205, HMPREF9473_RS16490, HMPREF9473_RS16495, HMPREF9473_RS16425, HMPREF9473_RS16310, HMPREF9473_RS05000, HMPREF9473_RS22885, WP_034859624.1, WP_006779067.1, WP_006780349.1, HMPREF9473_RS18575, HMPREF9473_RS05460, HMPREF9473_RS22295, HMPREF9473_RS22290, HMPREF9473_RS15530, HMPREF9473_RS11855, WP_006780404.1, HMPREF9473_RS12130, HMPREF9473_RS01735, HMPREF9473_RS21810, WP_006782387.1, HMPREF9473_RS16330, HMPREF9473_RS16410, HMPREF9473_RS16335, HMPREF9473_RS09450, WP_050810017.1, WP_006779474.1